Path2Models BMID000000141843: Pentose phosphate pathway
Organism: Clostridium botulinum (strain Loch Maree / Type A3)
27 reactions and 39 genes.
The model assigns no subsystems; reactions are grouped by the KEGG pathway of their KEGG reaction, so a group may be only a fragment of its pathway. Arrows are two-way because the pipeline did not curate directions.

1. D-fructose-1,6-bisphosphate D-glyceraldehyde-3-phosphate-lyase (glycerone-phosphate-forming), EC 4.1.2.13
   D-fructofuranose 1,6-bisphosphate(4-) <-> D-glyceraldehyde 3-phosphate + glycerone phosphate  (intracellular)
   Genes: CLK_3372 or MetaCyc_GH05_1374_MONOMER or MetaCyc_GH05_225_MONOMER

2. D-glyceraldehyde 3-phosphate:NADP+ oxidoreductase, EC 1.2.1.9
   H2O + NADP(+) + D-glyceraldehyde 3-phosphate <-> 2 H(+) + 3-phospho-D-glycerate + NADPH  (intracellular)
   Genes: CLK_0693 or CLK_1393 or MetaCyc_GH05_1355_MONOMER

3. 2-dehydro-3-deoxy-D-gluconate-6-phosphate D-glyceraldehyde-3-phosphate-lyase, EC 4.1.2.-, 4.1.2.14
   pyruvate + D-glyceraldehyde 3-phosphate <-> 2-dehydro-3-deoxy-6-phosphonato-D-gluconate(3-)  (intracellular)
   Genes: CLK_3485 or MetaCyc_GH05_338_MONOMER

4. ATP:2-dehydro-3-deoxy-D-gluconate 6-phosphotransferase, EC 2.7.1.45
   H(+) + 2-dehydro-3-deoxy-6-phosphonato-D-gluconate(3-) + ADP <-> ATP + 2-dehydro-3-deoxy-D-gluconate  (intracellular)
   Genes: CLK_3486 or MetaCyc_GH05_339_MONOMER

5. 6-Phospho-D-gluconate hydro-lyase(2-dehydro-3-deoxy-6-phospho-D-gluconate-forming), EC 4.2.1.12
   H2O + 2-dehydro-3-deoxy-6-phosphonato-D-gluconate(3-) <-> 6-phosphonatooxy-D-gluconate  (intracellular)
   Genes: MetaCyc_GH05_337_MONOMER

6. 6-Phospho-D-glucono-1,5-lactone lactonohydrolase, EC 3.1.1.31
   H2O + 6-O-phosphono-D-glucono-1,5-lactone <-> H(+) + 6-phosphonatooxy-D-gluconate  (intracellular)

7. 6-phospho-D-gluconate:NADP+ 2-oxidoreductase (decarboxylating), EC 1.1.1.-, 1.1.1.44
   CO(2) + D-ribulose 5-phosphate(2-) + NADPH <-> 6-phosphonatooxy-D-gluconate + NADP(+)  (intracellular)

8. D-glucose-6-phosphate:NADP+ 1-oxidoreductase, EC 1.1.1.49
   H(+) + 6-O-phosphono-D-glucono-1,5-lactone + NADPH <-> NADP(+) + beta-D-glucose 6-phosphate(2-)  (intracellular)

9. alpha-D-Glucose 6-phosphate ketol-isomerase, EC 5.1.3.15, 5.3.1.9
   alpha-D-glucose 6-phosphate(2-) <-> beta-D-glucose 6-phosphate(2-)  (intracellular)
   Genes: CLK_2695

10. 2-deoxy-D-ribose-5-phosphate acetaldehyde-lyase (D-glyceraldehyde-3-phosphate-forming), EC 4.1.2.4
   D-glyceraldehyde 3-phosphate + acetaldehyde <-> 2-deoxy-D-ribofuranose 5-phosphate(2-)  (intracellular)
   Genes: CLK_1039 or MetaCyc_GH05_1697_MONOMER

11. R02750, EC 2.7.1.15
   H(+) + 2-deoxy-D-ribofuranose 5-phosphate(2-) + ADP <-> ATP + Deoxyribose  (intracellular)
   Genes: CLK_1040

12. 2-deoxy-D-ribose 1-phosphate 1,5-phosphomutase, EC 5.4.2.7
   2-deoxy-alpha-D-ribose 1-phosphate(2-) <-> 2-deoxy-D-ribofuranose 5-phosphate(2-)  (intracellular)
   Genes: MetaCyc_GH05_3748_MONOMER

13. Sedoheptulose-7-phosphate:D-glyceraldehyde-3-phosphate glycolaldehyde transferase, EC 2.2.1.1
   sedoheptulose 7-phosphate(2-) + D-glyceraldehyde 3-phosphate <-> D-xylulose 5-phosphate(2-) + D-ribose 5-phosphate  (intracellular)
   Genes: CLK_2826 or CLK_2827 or MetaCyc_GH05_3479_MONOMER

14. ATP:D-ribose-5-phosphate diphosphotransferase, EC 2.7.6.1
   H(+) + AMP + 5-phosphoribosyl diphosphate <-> ATP + D-ribose 5-phosphate  (intracellular)
   Genes: CLK_3013 or MetaCyc_GH05_3659_MONOMER

15. ATP:D-ribose 5-phosphotransferase, EC 2.7.1.15
   H(+) + ADP + D-ribose 5-phosphate <-> ATP + beta-D-ribose  (intracellular)
   Genes: CLK_1040

16. D-ribose-5-phosphate aldose-ketose-isomerase, EC 5.3.1.20, 5.3.1.6
   D-ribulose 5-phosphate(2-) <-> D-ribose 5-phosphate  (intracellular)
   Genes: CLK_3319 or MetaCyc_GH05_171_MONOMER

17. D-Ribose 1,5-phosphomutase, EC 5.4.2.2, 5.4.2.7
   alpha-D-ribose 1-phosphate(2-) <-> D-ribose 5-phosphate  (intracellular)
   Genes: CLK_2509

18. D-Ribulose-5-phosphate 3-epimerase, EC 5.1.3.1
   D-xylulose 5-phosphate(2-) <-> D-ribulose 5-phosphate(2-)  (intracellular)
   Genes: CLK_1884 or MetaCyc_GH05_2536_MONOMER

19. D-Fructose 6-phosphate:D-glyceraldehyde-3-phosphate glycolaldehyde transferase, EC 2.2.1.1
   D-xylulose 5-phosphate(2-) + D-erythrose 4-phosphate(2-) <-> D-glyceraldehyde 3-phosphate + beta-D-fructofuranose 6-phosphate(2-)  (intracellular)
   Genes: CLK_2826 or CLK_2827 or MetaCyc_GH05_3479_MONOMER

20. sedoheptulose-7-phosphate:D-glyceraldehyde-3-phosphate glyceronetransferase, EC 2.2.1.2
   D-erythrose 4-phosphate(2-) + beta-D-fructofuranose 6-phosphate(2-) <-> sedoheptulose 7-phosphate(2-) + D-glyceraldehyde 3-phosphate  (intracellular)
   Genes: CLK_0735 or CLK_1611 or MetaCyc_GH05_3506_MONOMER or MetaCyc_GH05_1396_MONOMER or MetaCyc_GH05_2267_MONOMER

21. D-Xylulose 5-phosphate D-glyceraldehyde-3-phosphate-lyase (adding phosphate; acetyl-phosphate-forming), EC 4.1.2.22, 4.1.2.9
   H2O + acetyl phosphate(2-) + D-glyceraldehyde 3-phosphate <-> D-xylulose 5-phosphate(2-) + phosphate  (intracellular)

22. ATP:D-fructose-6-phosphate 1-phosphotransferase, EC 2.7.1.11
   H(+) + D-fructofuranose 1,6-bisphosphate(4-) + ADP <-> ATP + beta-D-fructofuranose 6-phosphate(2-)  (intracellular)
   Genes: CLK_1445 or CLK_2805 or CLK_2002 or CLK_3727 or MetaCyc_GH05_3457_MONOMER

23. D-Fructose-1,6-bisphosphate 1-phosphohydrolase, EC 3.1.3.11
   H2O + D-fructofuranose 1,6-bisphosphate(4-) <-> beta-D-fructofuranose 6-phosphate(2-) + phosphate  (intracellular)
   Genes: CLK_2002 or CLK_3727 or CLK_1445 or CLK_2805 or MetaCyc_GH05_575_MONOMER or MetaCyc_GH05_2654_MONOMER

24. alpha-D-Glucose 6-phosphate ketol-isomerase, EC 5.3.1.9
   beta-D-fructofuranose 6-phosphate(2-) <-> alpha-D-glucose 6-phosphate(2-)  (intracellular)
   Genes: CLK_2695 or MetaCyc_GH05_3349_MONOMER

25. ADP:D-fructose-6-phosphate 1-phosphotransferase, EC 2.7.1.146
   H(+) + AMP + D-fructofuranose 1,6-bisphosphate(4-) <-> ADP + beta-D-fructofuranose 6-phosphate(2-)  (intracellular)
   Genes: CLK_1445 or CLK_2002 or CLK_2805 or CLK_3727

26. glyceraldehyde ferredoxin oxidoreductase, EC 1.2.7.5
   H(+) + reduced ferredoxin + D-glycerate <-> oxidized ferredoxin + H2O + D-glyceraldehyde  (intracellular)
   Genes: CLK_1393

27. D-Glucono-1,5-lactone lactonohydrolase, EC 3.1.1.17
   H2O + D-glucono-1,5-lactone <-> H(+) + D-gluconate  (intracellular)